Pathway: Metabolic pathways - Streptomyces changanensis (part 4 of 9)
KEGG pathway schg01100
Organism: Streptomyces changanensis (Prokaryotes > Bacteria > Actinomycetota > Streptomyces)
The steps and any description are KEGG's general ones. This genome's genes are matched to them by orthology.

Riboflavin biosynthesis, plants and bacteria, GTP => riboflavin/FMN/FAD (module M00125, partly present):
2) 2,5-Diamino-6-(5-phospho-D-ribosylamino)pyrimidin-4(3H)-one <=> 5-Amino-6-(5'-phosphoribosylamino)uracil. 2,5-Diamino-6-(5-phospho-D-ribosylamino)pyrimidin-4(3H)-one + H2O <=> 5-Amino-6-(5'-phosphoribosylamino)uracil + Ammonia (R03459, EC 3.5.4.26). Catalysed by diaminohydroxyphosphoribosylaminopyrimidine deaminase / 5-amino-6-(5-phosphoribosylamino)uracil reductase: ribD (NRO40_04030).
3) 5-Amino-6-(5'-phosphoribosylamino)uracil <=> 5-Amino-6-(5'-phospho-D-ribitylamino)uracil. 5-Amino-6-(5'-phospho-D-ribitylamino)uracil + NADP+ <=> 5-Amino-6-(5'-phosphoribosylamino)uracil + NADPH + H+ (R03458, EC 1.1.1.193). Catalysed by diaminohydroxyphosphoribosylaminopyrimidine deaminase / 5-amino-6-(5-phosphoribosylamino)uracil reductase: ribD.
4) 5-Amino-6-(5'-phospho-D-ribitylamino)uracil <=> 5-Amino-6-(1-D-ribitylamino)uracil. Reaction R07280. No gene is listed for this step.
5) New starting compound: D-Ribulose 5-phosphate <=> L-3,4-Dihydroxybutan-2-one 4-phosphate. D-Ribulose 5-phosphate <=> L-3,4-Dihydroxybutan-2-one 4-phosphate + Formate (R07281, EC 4.1.99.12). Catalysed by 3,4-dihydroxy 2-butanone 4-phosphate synthase / GTP cyclohydrolase II: NRO40_04015.
6) 5-Amino-6-(1-D-ribitylamino)uracil + L-3,4-Dihydroxybutan-2-one 4-phosphate <=> 6,7-Dimethyl-8-(D-ribityl)lumazine. 5-Amino-6-(1-D-ribitylamino)uracil + L-3,4-Dihydroxybutan-2-one 4-phosphate <=> 6,7-Dimethyl-8-(D-ribityl)lumazine + 2 H2O + Orthophosphate (R04457, EC 2.5.1.78). Catalysed by 6,7-dimethyl-8-ribityllumazine synthase: ribH (NRO40_04010).
7) 6,7-Dimethyl-8-(D-ribityl)lumazine <=> Riboflavin. 2 6,7-Dimethyl-8-(D-ribityl)lumazine <=> Riboflavin + 5-Amino-6-(1-D-ribitylamino)uracil (R00066, EC 2.5.1.9). Catalysed by riboflavin synthase: NRO40_04025.
8) Riboflavin <=> FMN. ATP + Riboflavin <=> ADP + FMN (R00549, EC 2.7.1.26). Catalysed by riboflavin kinase / FMN adenylyltransferase: NRO40_22095.
9) FMN <=> FAD. ATP + FMN <=> Diphosphate + FAD (R00161, EC 2.7.7.2). Catalysed by riboflavin kinase / FMN adenylyltransferase: NRO40_22095.

Leucine degradation, leucine => acetoacetate + acetyl-CoA (module M00036, partly present):
1) L-Leucine <=> 4-Methyl-2-oxopentanoate. L-Leucine + 2-Oxoglutarate <=> 4-Methyl-2-oxopentanoate + L-Glutamate (R01090, EC 2.6.1.42). Catalysed by branched-chain amino acid aminotransferase: NRO40_04535, NRO40_21345.
2) 4-Methyl-2-oxopentanoate + Enzyme N6-(lipoyl)lysine => [Dihydrolipoyllysine-residue (2-methylpropanoyl)transferase] S-(3-methylbutanoyl)dihydrolipoyllysine. 4-Methyl-2-oxopentanoate + Thiamin diphosphate <=> 3-Methyl-1-hydroxybutyl-ThPP + CO2 (R07601, EC 1.2.4.4). Catalysed by 2-oxoisovalerate dehydrogenase E1 component subunit alpha: pdhA (NRO40_14520), pdhA (NRO40_14605); 2-oxoisovalerate dehydrogenase E1 component subunit beta: NRO40_14515, NRO40_14600. Then: 3-Methyl-1-hydroxybutyl-ThPP + Enzyme N6-(lipoyl)lysine <=> [Dihydrolipoyllysine-residue (2-methylpropanoyl)transferase] S-(3-methylbutanoyl)dihydrolipoyllysine + Thiamin diphosphate (R07602, EC 1.2.4.4). Catalysed by 2-oxoisovalerate dehydrogenase E1 component subunit alpha: pdhA; 2-oxoisovalerate dehydrogenase E1 component subunit beta: NRO40_14515, NRO40_14600.
3) [Dihydrolipoyllysine-residue (2-methylpropanoyl)transferase] S-(3-methylbutanoyl)dihydrolipoyllysine <=> 3-Methylbutanoyl-CoA + Enzyme N6-(dihydrolipoyl)lysine. 3-Methylbutanoyl-CoA + Enzyme N6-(dihydrolipoyl)lysine <=> CoA + [Dihydrolipoyllysine-residue (2-methylpropanoyl)transferase] S-(3-methylbutanoyl)dihydrolipoyllysine (R04097, EC 2.3.1.168). Catalysed by 2-oxoisovalerate dehydrogenase E2 component (dihydrolipoyl transacylase): NRO40_14505, NRO40_14585.
4) Enzyme N6-(dihydrolipoyl)lysine <=> Enzyme N6-(lipoyl)lysine. Reaction R07618 (lpdA), as in step 6 of module M00009.
5) From the product of step 3: 3-Methylbutanoyl-CoA <=> 3-Methylcrotonyl-CoA. 3-Methylbutanoyl-CoA + FAD <=> 3-Methylcrotonyl-CoA + FADH2 (R04095, EC 1.3.8.7). Catalysed by acyl-CoA dehydrogenase: NRO40_05280, NRO40_28480.
6) 3-Methylcrotonyl-CoA <=> 3-Methylglutaconyl-CoA. ATP + 3-Methylcrotonyl-CoA + HCO3- <=> ADP + Orthophosphate + 3-Methylglutaconyl-CoA (R04138, EC 6.4.1.4). Catalysed by 3-methylcrotonyl-CoA carboxylase alpha subunit: NRO40_10235; 3-methylcrotonyl-CoA carboxylase beta subunit: NRO40_10230.
7) 3-Methylglutaconyl-CoA <=> (S)-3-Hydroxy-3-methylglutaryl-CoA. Reaction R02085. No gene is listed for this step.
8) (S)-3-Hydroxy-3-methylglutaryl-CoA <=> Acetoacetate. (S)-3-Hydroxy-3-methylglutaryl-CoA <=> Acetyl-CoA + Acetoacetate (R01360, EC 4.1.3.4). Catalysed by hydroxymethylglutaryl-CoA lyase: NRO40_10240.

Methionine biosynthesis, aspartate => homoserine => methionine (module M00017, partly present):
1) L-Aspartate <=> 4-Phospho-L-aspartate. Reaction R00480 (NRO40_16140), as in step 1 of module M00016.
2) 4-Phospho-L-aspartate <=> L-Aspartate 4-semialdehyde. Reaction R02291 (NRO40_09590), as in step 2 of module M00016.
3) L-Aspartate 4-semialdehyde <=> L-Homoserine. Reaction R01773 (NRO40_20590), as in step 3 of module M00018. Alternatively: Reaction R01775 (NRO40_20590), as in step 3 of module M00018.
4) L-Homoserine <=> O-Succinyl-L-homoserine. Reaction R01777. No gene is listed for this step.
5) O-Succinyl-L-homoserine <=> L-Cystathionine. O-Succinyl-L-homoserine + L-Cysteine <=> L-Cystathionine + Succinate (R03260, EC 2.5.1.48). Catalysed by cystathionine gamma-synthase: NRO40_19020.
6) From the product of step 3: L-Homoserine <=> O-Phospho-L-homoserine. Reaction R01771 (thrB), as in step 4 of module M00018.
7) O-Phospho-L-homoserine <=> L-Cystathionine. Reaction R13363. No gene is listed for this step.
8) L-Cystathionine <=> L-Homocysteine. L-Cystathionine + H2O <=> L-Homocysteine + Ammonia + Pyruvate (R01286, EC 4.4.1.13). Catalysed by cysteine-S-conjugate beta-lyase: NRO40_15970.
9) L-Homocysteine <=> L-Methionine. 5-Methyltetrahydrofolate + L-Homocysteine <=> Tetrahydrofolate + L-Methionine (R00946, EC 2.1.1.13). Catalysed by 5-methyltetrahydrofolate--homocysteine methyltransferase: metH (NRO40_05045).

Pyocyanine biosynthesis, chorismate => pyocyanine (module M00835, partly present):
1) Chorismate <=> 2-Amino-2-deoxyisochorismate. 2-Amino-2-deoxyisochorismate + L-Glutamate <=> Chorismate + L-Glutamine (R08956, EC 2.6.1.86). Catalysed by 2-amino-4-deoxychorismate synthase: NRO40_07220, NRO40_23345, NRO40_27015.
2) 2-Amino-2-deoxyisochorismate <=> (5S,6S)-6-Amino-5-hydroxycyclohexa-1,3-diene-1-carboxylate. 2-Amino-2-deoxyisochorismate + H2O <=> (5S,6S)-6-Amino-5-hydroxycyclohexa-1,3-diene-1-carboxylate + Pyruvate (R11463, EC 3.3.2.15). Catalysed by trans-2,3-dihydro-3-hydroxyanthranilic acid synthase: NRO40_23340, NRO40_27020.
3) (5S,6S)-6-Amino-5-hydroxycyclohexa-1,3-diene-1-carboxylate <=> (1R,6S)-6-Amino-5-oxocyclohex-2-ene-1-carboxylate (R09707, EC 5.3.3.17). Catalysed by trans-2,3-dihydro-3-hydroxyanthranilate isomerase: NRO40_23350, NRO40_27010.
4) (1R,6S)-6-Amino-5-oxocyclohex-2-ene-1-carboxylate <=> (1R,5aS,6R)-4a-Hydroxy-1,4,4a,5,5a,6,9,10a-octahydrophenazine-1,6-dicarboxylate. 2 (1R,6S)-6-Amino-5-oxocyclohex-2-ene-1-carboxylate <=> (1R,5aS,6R)-4a-Hydroxy-1,4,4a,5,5a,6,9,10a-octahydrophenazine-1,6-dicarboxylate + H2O (R11568). Catalysed by phenazine biosynthesis protein: NRO40_23330, NRO40_27030.
5) (1R,5aS,6R)-4a-Hydroxy-1,4,4a,5,5a,6,9,10a-octahydrophenazine-1,6-dicarboxylate <=> (1R,6R)-1,4,5,5a,6,9-Hexahydrophenazine-1,6-dicarboxylate. (1R,5aS,6R)-4a-Hydroxy-1,4,4a,5,5a,6,9,10a-octahydrophenazine-1,6-dicarboxylate <=> (1R,6R)-1,4,5,5a,6,9-Hexahydrophenazine-1,6-dicarboxylate + H2O (R11569). Catalysed by phenazine biosynthesis protein: NRO40_23330, NRO40_27030.
6) (1R,6R)-1,4,5,5a,6,9-Hexahydrophenazine-1,6-dicarboxylate <=> (1R,10aS)-1,4,10,10a-Tetrahydrophenazine-1-carboxylate. (1R,6R)-1,4,5,5a,6,9-Hexahydrophenazine-1,6-dicarboxylate + Oxygen <=> (1R,10aS)-1,4,10,10a-Tetrahydrophenazine-1-carboxylate + Hydrogen peroxide + CO2 (R11570). Non-enzymatic.
7) (1R,10aS)-1,4,10,10a-Tetrahydrophenazine-1-carboxylate <=> (10aS)-10,10a-Dihydrophenazine-1-carboxylate. (1R,10aS)-1,4,10,10a-Tetrahydrophenazine-1-carboxylate + Oxygen <=> (10aS)-10,10a-Dihydrophenazine-1-carboxylate + Hydrogen peroxide (R11491, EC 1.10.3.16). Catalysed by dihydrophenazinedicarboxylate synthase: phzG (NRO40_23355), phzG (NRO40_27005).
8) (10aS)-10,10a-Dihydrophenazine-1-carboxylate <=> 5,10-Dihydrophenazine-1-carboxylate (R11576). Non-enzymatic.
9) 5,10-Dihydrophenazine-1-carboxylate <=> Phenazine-1-carboxylate. 5,10-Dihydrophenazine-1-carboxylate + Oxygen <=> Phenazine-1-carboxylate + Hydrogen peroxide (R11577). Non-enzymatic.
10) Phenazine-1-carboxylate <=> 5-Methylphenazine-1-carboxylate. Reaction R11533. No gene is listed for this step.
11) 5-Methylphenazine-1-carboxylate <=> Pyocyanine. 5-Methylphenazine-1-carboxylate + NADH + Oxygen <=> Pyocyanine + NAD+ + CO2 + H2O (R11346, EC 1.14.13.218). Catalysed by 5-methylphenazine-1-carboxylate 1-monooxygenase: NRO40_20990, NRO40_23305.

Phenylacetate degradation, phenylaxetate => acetyl-CoA/succinyl-CoA (module M00878, partly present):
1) Phenylacetic acid <=> Phenylacetyl-CoA. ATP + Phenylacetic acid + CoA <=> AMP + Diphosphate + Phenylacetyl-CoA (R02539, EC 6.2.1.30). Catalysed by phenylacetate-CoA ligase: paaF (NRO40_01395).
2) Phenylacetyl-CoA <=> 2-(1,2-Epoxy-1,2-dihydrophenyl)acetyl-CoA. Phenylacetyl-CoA + Oxygen + NADPH + H+ <=> 2-(1,2-Epoxy-1,2-dihydrophenyl)acetyl-CoA + H2O + NADP+ (R09838, EC 1.14.13.149). Catalysed by ring-1,2-phenylacetyl-CoA epoxidase subunit PaaA: paaA (NRO40_14645); ring-1,2-phenylacetyl-CoA epoxidase subunit PaaB: paaB (NRO40_14650); ring-1,2-phenylacetyl-CoA epoxidase subunit PaaC: paaC (NRO40_14655); ring-1,2-phenylacetyl-CoA epoxidase subunit PaaD: paaJ (NRO40_14660); ring-1,2-phenylacetyl-CoA epoxidase subunit PaaE: NRO40_14665.
3) 2-(1,2-Epoxy-1,2-dihydrophenyl)acetyl-CoA <=> 2-Oxepin-2(3H)-ylideneacetyl-CoA (R09837, EC 5.3.3.18). Catalysed by 2-(1,2-epoxy-1,2-dihydrophenyl)acetyl-CoA isomerase: NRO40_19615.
4) 2-Oxepin-2(3H)-ylideneacetyl-CoA <=> 3-Oxo-5,6-dehydrosuberyl-CoA semialdehyde. Reaction R09836. No gene is listed for this step.
5) 3-Oxo-5,6-dehydrosuberyl-CoA semialdehyde <=> 3-Oxo-5,6-dehydrosuberyl-CoA. Reaction R09820. No gene is listed for this step.
6) 3-Oxo-5,6-dehydrosuberyl-CoA <=> 5-Carboxy-2-pentenoyl-CoA. 3-Oxo-5,6-dehydrosuberyl-CoA + CoA <=> 5-Carboxy-2-pentenoyl-CoA + Acetyl-CoA (R09839, EC 2.3.1.223). Catalysed by 2-(1,2-epoxy-1,2-dihydrophenyl)acetyl-CoA isomerase: NRO40_19615.
7) 5-Carboxy-2-pentenoyl-CoA <=> (3S)-3-Hydroxyadipyl-CoA. 5-Carboxy-2-pentenoyl-CoA + H2O <=> (3S)-3-Hydroxyadipyl-CoA (R06942, EC 4.2.1.17). Catalysed by enoyl-CoA hydratase: NRO40_21060; 3-hydroxyacyl-CoA dehydrogenase / enoyl-CoA hydratase / 3-hydroxybutyryl-CoA epimerase: NRO40_25250.
8) (3S)-3-Hydroxyadipyl-CoA <=> 3-Oxoadipyl-CoA. (3S)-3-Hydroxyadipyl-CoA + NAD+ <=> 3-Oxoadipyl-CoA + NADH + H+ (R06941, EC 1.1.1.157, 1.1.1.35). Catalysed by 3-hydroxybutyryl-CoA dehydrogenase: NRO40_04750, NRO40_14620, NRO40_20730, NRO40_24765; 3-hydroxyacyl-CoA dehydrogenase / enoyl-CoA hydratase / 3-hydroxybutyryl-CoA epimerase: NRO40_25250.
9) 3-Oxoadipyl-CoA <=> Succinyl-CoA. Succinyl-CoA + Acetyl-CoA <=> CoA + 3-Oxoadipyl-CoA (R00829, EC 2.3.1.16). Catalysed by acetyl-CoA acyltransferase: NRO40_23525.

Shikimate pathway, phosphoenolpyruvate + erythrose-4P => chorismate (module M00022, partly present):
1) Phosphoenolpyruvate + D-Erythrose 4-phosphate <=> 2-Dehydro-3-deoxy-D-arabino-heptonate 7-phosphate. Phosphoenolpyruvate + D-Erythrose 4-phosphate + H2O <=> 2-Dehydro-3-deoxy-D-arabino-heptonate 7-phosphate + Orthophosphate (R01826, EC 2.5.1.54). Catalysed by 3-deoxy-7-phosphoheptulonate synthase: NRO40_07215, NRO40_23335, NRO40_27025.
2) 2-Dehydro-3-deoxy-D-arabino-heptonate 7-phosphate <=> 3-Dehydroquinate. 2-Dehydro-3-deoxy-D-arabino-heptonate 7-phosphate <=> 3-Dehydroquinate + Orthophosphate (R03083, EC 4.2.3.4). Catalysed by 3-dehydroquinate synthase: aroB (NRO40_04280).
3) 3-Dehydroquinate <=> 3-Dehydroshikimate. 3-Dehydroquinate <=> 3-Dehydroshikimate + H2O (R03084, EC 4.2.1.10). Catalysed by 3-dehydroquinate dehydratase II: aroQ (NRO40_04275).
4) 3-Dehydroshikimate <=> Shikimate. Reaction R02413. No gene is listed for this step.
5) Shikimate <=> Shikimate 3-phosphate. ATP + Shikimate <=> ADP + Shikimate 3-phosphate (R02412, EC 2.7.1.71). Catalysed by shikimate kinase: NRO40_04285.
6) Shikimate 3-phosphate <=> 5-O-(1-Carboxyvinyl)-3-phosphoshikimate. Phosphoenolpyruvate + Shikimate 3-phosphate <=> Orthophosphate + 5-O-(1-Carboxyvinyl)-3-phosphoshikimate (R03460, EC 2.5.1.19). Catalysed by 3-phosphoshikimate 1-carboxyvinyltransferase: aroA (NRO40_19975).
7) 5-O-(1-Carboxyvinyl)-3-phosphoshikimate <=> Chorismate. 5-O-(1-Carboxyvinyl)-3-phosphoshikimate <=> Chorismate + Orthophosphate (R01714, EC 4.2.3.5). Catalysed by chorismate synthase: aroC (NRO40_04290).

Tryptophan biosynthesis, chorismate => tryptophan (module M00023, partly present):
1) Chorismate <=> Anthranilate. Chorismate + Ammonia <=> Anthranilate + Pyruvate + H2O (R00985, EC 4.1.3.27). Catalysed by anthranilate synthase component I: NRO40_06830. Alternatively: Chorismate + L-Glutamine <=> Anthranilate + Pyruvate + L-Glutamate (R00986, EC 4.1.3.27). Catalysed by anthranilate synthase component I: NRO40_06830.
2) Anthranilate <=> N-(5-Phospho-D-ribosyl)anthranilate. N-(5-Phospho-D-ribosyl)anthranilate + Diphosphate <=> Anthranilate + 5-Phospho-alpha-D-ribose 1-diphosphate (R01073, EC 2.4.2.18). Catalysed by anthranilate phosphoribosyltransferase: trpD (NRO40_07335).
3) N-(5-Phospho-D-ribosyl)anthranilate <=> 1-(2-Carboxyphenylamino)-1-deoxy-D-ribulose 5-phosphate (R03509, EC 5.3.1.24). Catalysed by phosphoribosyl isomerase A: priA.
4) 1-(2-Carboxyphenylamino)-1-deoxy-D-ribulose 5-phosphate <=> Indoleglycerol phosphate. 1-(2-Carboxyphenylamino)-1-deoxy-D-ribulose 5-phosphate <=> Indoleglycerol phosphate + CO2 + H2O (R03508, EC 4.1.1.48). Catalysed by indole-3-glycerol phosphate synthase: trpC (NRO40_06810).
5) Indoleglycerol phosphate <=> L-Tryptophan. L-Serine + Indoleglycerol phosphate <=> L-Tryptophan + D-Glyceraldehyde 3-phosphate + H2O (R02722, EC 4.2.1.20). Catalysed by tryptophan synthase alpha chain: trpA (NRO40_06795); tryptophan synthase beta chain: trpB (NRO40_06800).

De novo pyrimidine biosynthesis, glutamine (+ PRPP) => UMP (module M00051, partly present):
1) L-Glutamine <=> Carbamoyl phosphate. Reaction R00575 (carB, carA), as in step 2 of module M00978.
2) Carbamoyl phosphate <=> N-Carbamoyl-L-aspartate. Carbamoyl phosphate + L-Aspartate <=> Orthophosphate + N-Carbamoyl-L-aspartate (R01397, EC 2.1.3.2). Catalysed by aspartate carbamoyltransferase catalytic subunit: NRO40_04240, pyrB (NRO40_23680).
3) N-Carbamoyl-L-aspartate <=> (S)-Dihydroorotate. (S)-Dihydroorotate + H2O <=> N-Carbamoyl-L-aspartate (R01993, EC 3.5.2.3). Catalysed by dihydroorotase: NRO40_04235.
4) (S)-Dihydroorotate <=> Orotate. (S)-Dihydroorotate + Quinone <=> Orotate + Hydroquinone (R01868, EC 1.3.5.2). Catalysed by dihydroorotate dehydrogenase: NRO40_04215.
5) Orotate + 5-Phospho-alpha-D-ribose 1-diphosphate <=> Orotidine 5'-phosphate. Orotidine 5'-phosphate + Diphosphate <=> Orotate + 5-Phospho-alpha-D-ribose 1-diphosphate (R01870, EC 2.4.2.10). Catalysed by orotate phosphoribosyltransferase: pyrE (NRO40_15960).
6) Orotidine 5'-phosphate <=> UMP. Orotidine 5'-phosphate <=> UMP + CO2 (R00965, EC 4.1.1.23). Catalysed by orotidine-5'-phosphate decarboxylase: pyrF (NRO40_04210).

F420 biosynthesis, archaea (module M00378, partly present):
1) 5-Amino-6-(1-D-ribitylamino)uracil <=> 5-Amino-5-(4-hydroxybenzyl)-6-(D-ribitylimino)-5,6-dihydrouracil. 5-Amino-6-(1-D-ribitylamino)uracil + L-Tyrosine + S-Adenosyl-L-methionine <=> 5-Amino-5-(4-hydroxybenzyl)-6-(D-ribitylimino)-5,6-dihydrouracil + Iminoglycine + L-Methionine + 5'-Deoxyadenosine (R12161, EC 2.5.1.147). Catalysed by FO synthase: NRO40_12830.
2) 5-Amino-5-(4-hydroxybenzyl)-6-(D-ribitylimino)-5,6-dihydrouracil <=> 7,8-Didemethyl-8-hydroxy-5-deazariboflavin. 5-Amino-5-(4-hydroxybenzyl)-6-(D-ribitylimino)-5,6-dihydrouracil + S-Adenosyl-L-methionine <=> 7,8-Didemethyl-8-hydroxy-5-deazariboflavin + Ammonia + L-Methionine + 5'-Deoxyadenosine (R12162, EC 4.3.1.32). Catalysed by FO synthase: NRO40_12830.
3) New starting compound: (2S)-2-Phospholactate <=> (2S)-Lactyl-2-diphospho-5'-guanosine. (2S)-2-Phospholactate + GTP <=> (2S)-Lactyl-2-diphospho-5'-guanosine + Diphosphate (R09397, EC 2.7.7.68). Catalysed by 2-phospho-L-lactate/phosphoenolpyruvate guanylyltransferase: cofC (NRO40_21530).
4) (2S)-Lactyl-2-diphospho-5'-guanosine + 7,8-Didemethyl-8-hydroxy-5-deazariboflavin <=> Coenzyme F420-0. 7,8-Didemethyl-8-hydroxy-5-deazariboflavin + (2S)-Lactyl-2-diphospho-5'-guanosine <=> Coenzyme F420-0 + GMP (R09398, EC 2.7.8.28). Catalysed by LPPG:FO 2-phospho-L-lactate transferase: cofD (NRO40_11410).
5) Coenzyme F420-0 <=> Coenzyme F420-1. Coenzyme F420-0 + GTP + L-Glutamate <=> Coenzyme F420-1 + GDP + Orthophosphate (R09399, EC 6.3.2.31). Catalysed by dehydro coenzyme F420 reductase / coenzyme F420-0:L-glutamate ligase / coenzyme F420-1:gamma-L-glutamate ligase: NRO40_11415.
6) Coenzyme F420-1 <=> Coenzyme F420. Coenzyme F420-1 + GTP + L-Glutamate <=> Coenzyme F420 + GDP + Orthophosphate (R09400, EC 6.3.2.34). Catalysed by dehydro coenzyme F420 reductase / coenzyme F420-0:L-glutamate ligase / coenzyme F420-1:gamma-L-glutamate ligase: NRO40_11415.

Thiamine biosynthesis, prokaryotes, AIR (+ DXP/glycine) => TMP/TPP (module M00895, partly present):
1) Sulfur-carrier protein <=> Adenylyl-[sulfur-carrier protein]. Reaction R07459. No gene is listed for this step.
2) Adenylyl-[sulfur-carrier protein] <=> Thiocarboxy-[sulfur-carrier protein]. Reaction R07461. No gene is listed for this step.
3) New starting compound: Glycine <=> Iminoglycine. Glycine + Oxygen <=> Iminoglycine + Hydrogen peroxide (R07463, EC 1.4.3.19). Catalysed by glycine oxidase: thiO (NRO40_07170).
4) 1-Deoxy-D-xylulose 5-phosphate + Iminoglycine + Thiocarboxy-[sulfur-carrier protein] <=> 2-[(2R,5Z)-2-Carboxy-4-methylthiazol-5(2H)-ylidene]ethyl phosphate. 1-Deoxy-D-xylulose 5-phosphate + Iminoglycine + Thiocarboxy-[sulfur-carrier protein] <=> 2-[(2R,5Z)-2-Carboxy-4-methylthiazol-5(2H)-ylidene]ethyl phosphate + Sulfur-carrier protein + 2 H2O (R10247, EC 2.8.1.10). Catalysed by thiazole synthase: NRO40_07180.
5) 2-[(2R,5Z)-2-Carboxy-4-methylthiazol-5(2H)-ylidene]ethyl phosphate <=> 2-(2-Carboxy-4-methylthiazol-5-yl)ethyl phosphate. Reaction R09977. No gene is listed for this step.
6) New starting compound: Aminoimidazole ribotide <=> 4-Amino-2-methyl-5-(phosphooxymethyl)pyrimidine. Aminoimidazole ribotide + S-Adenosyl-L-methionine <=> 4-Amino-2-methyl-5-(phosphooxymethyl)pyrimidine + 5'-Deoxyadenosine + L-Methionine + Formate + CO (R03472, EC 4.1.99.17). Catalysed by phosphomethylpyrimidine synthase: thiC (NRO40_15135).
7) 4-Amino-2-methyl-5-(phosphooxymethyl)pyrimidine <=> 4-Amino-5-hydroxymethyl-2-methylpyrimidine diphosphate. ATP + 4-Amino-2-methyl-5-(phosphooxymethyl)pyrimidine <=> ADP + 4-Amino-5-hydroxymethyl-2-methylpyrimidine diphosphate (R04509, EC 2.7.4.7). Catalysed by hydroxymethylpyrimidine/phosphomethylpyrimidine kinase: thiD (NRO40_21565).
8) 4-Amino-5-hydroxymethyl-2-methylpyrimidine diphosphate + 2-(2-Carboxy-4-methylthiazol-5-yl)ethyl phosphate <=> Thiamin monophosphate. 4-Amino-5-hydroxymethyl-2-methylpyrimidine diphosphate + 2-(2-Carboxy-4-methylthiazol-5-yl)ethyl phosphate <=> Thiamin monophosphate + Diphosphate + CO2 (R10712, EC 2.5.1.3). Catalysed by thiamine-phosphate pyrophosphorylase: thiE (NRO40_07155).
9) Thiamin monophosphate <=> Thiamin diphosphate. ATP + Thiamin monophosphate <=> ADP + Thiamin diphosphate (R00617, EC 2.7.4.16). Catalysed by thiamine-monophosphate kinase: NRO40_21560.

PreQ1 biosynthesis, GTP => 7-Aminomethyl-7-deazaguanine (module M00988, partly present):
1) GTP <=> Formamidopyrimidine nucleoside triphosphate. Reaction R00428 (folE), as in step 1 of module M00126.
2) Formamidopyrimidine nucleoside triphosphate <=> 2,5-Diaminopyrimidine nucleoside triphosphate. Reaction R05046 (folE), as in step 2 of module M00126.
3) 2,5-Diaminopyrimidine nucleoside triphosphate <=> 2,5-Diamino-6-(5'-triphosphoryl-3',4'-trihydroxy-2'-oxopentyl)-amino-4-oxopyrimidine. Reaction R05048 (folE), as in step 3 of module M00126.
4) 2,5-Diamino-6-(5'-triphosphoryl-3',4'-trihydroxy-2'-oxopentyl)-amino-4-oxopyrimidine <=> 7,8-Dihydroneopterin 3'-triphosphate. Reaction R04639 (folE), as in step 4 of module M00126.
5) 7,8-Dihydroneopterin 3'-triphosphate <=> 6-Carboxy-5,6,7,8-tetrahydropterin. 7,8-Dihydroneopterin 3'-triphosphate + H2O <=> 6-Carboxy-5,6,7,8-tetrahydropterin + Acetaldehyde + Triphosphate (R09959, EC 4.1.2.50). Catalysed by 6-pyruvoyltetrahydropterin/6-carboxytetrahydropterin synthase: NRO40_26435.
6) 6-Carboxy-5,6,7,8-tetrahydropterin <=> 7-Carboxy-7-carbaguanine. 6-Carboxy-5,6,7,8-tetrahydropterin <=> 7-Carboxy-7-carbaguanine + Ammonia (R10002, EC 4.3.99.3). Catalysed by 7-carboxy-7-deazaguanine synthase: NRO40_26430.
7) 7-Carboxy-7-carbaguanine <=> 7-Cyano-7-carbaguanine. Reaction R09978. No gene is listed for this step.
8) 7-Cyano-7-carbaguanine <=> 7-Aminomethyl-7-carbaguanine. Reaction R07605. No gene is listed for this step.

NAD biosynthesis, tryptophan => quinolinate => NAD (module M00912, partly present):
1) L-Tryptophan <=> L-Formylkynurenine. L-Tryptophan + Oxygen <=> L-Formylkynurenine (R00678, EC 1.13.11.11). Catalysed by tryptophan 2,3-dioxygenase: NRO40_00795, NRO40_15985.
2) L-Formylkynurenine <=> L-Kynurenine. Reaction R01959. No gene is listed for this step.
3) L-Kynurenine <=> 3-Hydroxy-L-kynurenine. Reaction R01960. No gene is listed for this step.
4) 3-Hydroxy-L-kynurenine <=> 3-Hydroxyanthranilate. 3-Hydroxy-L-kynurenine + H2O <=> 3-Hydroxyanthranilate + L-Alanine (R02668, EC 3.7.1.3). Catalysed by kynureninase: kynU (NRO40_15990).
5) 3-Hydroxyanthranilate <=> 2-Amino-3-carboxymuconate semialdehyde. Reaction R02665. No gene is listed for this step.
6) 2-Amino-3-carboxymuconate semialdehyde <=> Quinolinate. Quinolinate + H2O <=> 2-Amino-3-carboxymuconate semialdehyde (R04293). Non-enzymatic.
7) Quinolinate <=> Nicotinate D-ribonucleotide. Reaction R03348 (nadC), as in step 3 of module M00115.
8) Nicotinate D-ribonucleotide <=> Deamino-NAD+. Reaction R03005 (nadD), as in step 4 of module M00115.
9) Deamino-NAD+ <=> NAD+. Reaction R00189 (nadE), as in step 5 of module M00115.

GABA (gamma-Aminobutyrate) shunt (module M00027, partly present):
1) L-Glutamate <=> 4-Aminobutanoate. Reaction R00261. No gene is listed for this step.
2) 4-Aminobutanoate <=> Succinate semialdehyde. 4-Aminobutanoate + 2-Oxoglutarate <=> Succinate semialdehyde + L-Glutamate (R01648, EC 2.6.1.19). Catalysed by 4-aminobutyrate aminotransferase: NRO40_24620; 4-aminobutyrate aminotransferase / (S)-3-amino-2-methylpropionate transaminase / 5-aminovalerate transaminase: gabT. Alternatively: 4-Aminobutanoate + Pyruvate <=> Succinate semialdehyde + L-Alanine (R10178, EC 2.6.1.96). Catalysed by 4-aminobutyrate---pyruvate transaminase: NRO40_26760.
3) Succinate semialdehyde <=> Succinate. Succinate semialdehyde + NAD+ + H2O <=> Succinate + NADH + H+ (R00713, EC 1.2.1.16). Catalysed by succinate-semialdehyde dehydrogenase / glutarate-semialdehyde dehydrogenase: NRO40_01590, NRO40_18275. Alternatively: Succinate semialdehyde + NADP+ + H2O <=> Succinate + NADPH + H+ (R00714, EC 1.2.1.16, 1.2.1.79). Catalysed by succinate-semialdehyde dehydrogenase / glutarate-semialdehyde dehydrogenase: NRO40_01590, NRO40_18275.

Pyrimidine degradation, uracil => beta-alanine, thymine => 3-aminoisobutanoate (module M00046, partly present):
1) Uracil <=> 5,6-Dihydrouracil. Reaction R00978 or R00977. No gene is listed for this step.
2) 5,6-Dihydrouracil <=> 3-Ureidopropionate. 5,6-Dihydrouracil + H2O <=> 3-Ureidopropionate (R02269, EC 3.5.2.2). Catalysed by dihydropyrimidinase: hydA (NRO40_24625).
3) 3-Ureidopropionate <=> beta-Alanine. 3-Ureidopropionate + H2O <=> beta-Alanine + CO2 + Ammonia (R00905, EC 3.5.1.6). Catalysed by beta-ureidopropionase: NRO40_24615; beta-ureidopropionase / N-carbamoyl-L-amino-acid hydrolase: NRO40_11715.
4) New starting compound: Thymine <=> (R)-5,6-Dihydrothymine. Reaction R01415 or R11026. No gene is listed for this step.
5) (R)-5,6-Dihydrothymine <=> (R)-3-Ureidoisobutyrate. (R)-5,6-Dihydrothymine + H2O <=> (R)-3-Ureidoisobutyrate (R03055, EC 3.5.2.2). Catalysed by dihydropyrimidinase: hydA.
6) (R)-3-Ureidoisobutyrate <=> (R)-3-Amino-2-methylpropanoate. (R)-3-Ureidoisobutyrate + H2O <=> (R)-3-Amino-2-methylpropanoate + CO2 + Ammonia (R04666, EC 3.5.1.6). Catalysed by beta-ureidopropionase: NRO40_24615; beta-ureidopropionase / N-carbamoyl-L-amino-acid hydrolase: NRO40_11715.

ADP-LDmanHep biosynthesis, sedoheptulose-7P => ADP-LDmanHep (module M00064, partly present):
1) Sedoheptulose 7-phosphate <=> D-glycero-beta-D-manno-Heptose 7-phosphate (R05645, EC 5.3.1.28). Catalysed by D-sedoheptulose 7-phosphate isomerase: NRO40_01885.
2) D-glycero-beta-D-manno-Heptose 7-phosphate <=> D-glycero-beta-D-manno-Heptose 1,7-bisphosphate. ATP + D-glycero-beta-D-manno-Heptose 7-phosphate <=> ADP + D-glycero-beta-D-manno-Heptose 1,7-bisphosphate (R05646, EC 2.7.1.167). Catalysed by D-beta-D-heptose 7-phosphate kinase / D-beta-D-heptose 1-phosphate adenosyltransferase: rfaE2 (NRO40_01890).
3) D-glycero-beta-D-manno-Heptose 1,7-bisphosphate <=> D-glycero-beta-D-manno-Heptose 1-phosphate. D-glycero-beta-D-manno-Heptose 1,7-bisphosphate + H2O <=> D-glycero-beta-D-manno-Heptose 1-phosphate + Orthophosphate (R05647, EC 3.1.3.82). Catalysed by D-glycero-D-manno-heptose 1,7-bisphosphate phosphatase: NRO40_01845.
4) D-glycero-beta-D-manno-Heptose 1-phosphate <=> ADP-D-glycero-beta-D-manno-heptose. ATP + D-glycero-beta-D-manno-Heptose 1-phosphate <=> Diphosphate + ADP-D-glycero-beta-D-manno-heptose (R05644, EC 2.7.7.70). Catalysed by D-beta-D-heptose 7-phosphate kinase / D-beta-D-heptose 1-phosphate adenosyltransferase: rfaE2.
5) ADP-D-glycero-beta-D-manno-heptose <=> ADP-L-glycero-beta-D-manno-heptose. Reaction R05176. No gene is listed for this step.

Tyrosine degradation, tyrosine => homogentisate (module M00044, partly present):
1) L-Tyrosine <=> 3-(4-Hydroxyphenyl)pyruvate. L-Tyrosine + 2-Oxoglutarate <=> 3-(4-Hydroxyphenyl)pyruvate + L-Glutamate (R00734, EC 2.6.1.1, 2.6.1.9). Catalysed by aspartate aminotransferase: NRO40_17810; aspartate aminotransferase: NRO40_24815; histidinol-phosphate aminotransferase: cobC, NRO40_06875, NRO40_09980, hisC, NRO40_23655.
2) 3-(4-Hydroxyphenyl)pyruvate <=> Homogentisate. 3-(4-Hydroxyphenyl)pyruvate + Oxygen <=> Homogentisate + CO2 (R02521, EC 1.13.11.27). Catalysed by 4-hydroxyphenylpyruvate dioxygenase: hppD (NRO40_10905).
3) Homogentisate <=> 4-Maleylacetoacetate. Homogentisate + Oxygen <=> 4-Maleylacetoacetate (R02519, EC 1.13.11.5). Catalysed by homogentisate 1,2-dioxygenase: hmgA (NRO40_05370).
4) 4-Maleylacetoacetate <=> 4-Fumarylacetoacetate. Reaction R03181. No gene is listed for this step.
5) 4-Fumarylacetoacetate <=> Acetoacetate + Fumarate. Acetoacetate + Fumarate <=> 4-Fumarylacetoacetate + H2O (R01364, EC 3.7.1.2). Catalysed by fumarylacetoacetase: fahA (NRO40_17625).

Trehalose biosynthesis, D-glucose-1P => trehalose (module M00565, partly present):
1) D-Glucose 1-phosphate <=> ADP-glucose. Reaction R00948. No gene is listed for this step.
2) ADP-glucose <=> Amylose. Reaction R02421. No gene is listed for this step.
3) Amylose <=> Starch (R02110, EC 2.4.1.18). Catalysed by 1,4-alpha-glucan branching enzyme: glgB (NRO40_20955).
4) Starch <=> Maltodextrin. Starch + n H2O <=> (n+1) Maltodextrin (R11261, EC 3.2.1.68). Catalysed by isoamylase: glgX (NRO40_21045), glgX (NRO40_23795).
5) Maltodextrin <=> 1-alpha-D-[(1->4)-alpha-D-Glucosyl](n-1)-alpha-D-glucopyranoside (R01824, EC 5.4.99.15). Catalysed by (1->4)-alpha-D-glucan 1-alpha-D-glucosylmutase: treY (NRO40_23790).
6) 1-alpha-D-[(1->4)-alpha-D-Glucosyl](n-1)-alpha-D-glucopyranoside <=> alpha,alpha-Trehalose. 1-alpha-D-[(1->4)-alpha-D-Glucosyl](n-1)-alpha-D-glucopyranoside + H2O <=> alpha,alpha-Trehalose + Maltodextrin (R11256, EC 3.2.1.141). Catalysed by maltooligosyltrehalose trehalohydrolase: treZ (NRO40_23780).

Fatty acid biosynthesis, initiation (module M00082, partly present):
1) Acetyl-CoA <=> Malonyl-CoA. ATP + Acetyl-CoA + HCO3- <=> ADP + Orthophosphate + Malonyl-CoA (R00742, EC 6.4.1.2). Catalysed by acetyl-CoA/propionyl-CoA/long-chain acyl-CoA carboxylase, biotin carboxylase, biotin carboxyl carrier protein: NRO40_18900.
2) Malonyl-CoA <=> Malonyl-[acyl-carrier protein]. Malonyl-CoA + Acyl-carrier protein <=> CoA + Malonyl-[acyl-carrier protein] (R01626, EC 2.3.1.39). Catalysed by [acyl-carrier-protein] S-malonyltransferase: NRO40_08670.
